Path2Models BMID000000142097: Histidine metabolism
Organism: Sulfolobus acidocaldarius N8
9 reactions and 10 genes.
The model assigns no subsystems; reactions are grouped by the KEGG pathway of their KEGG reaction, so a group may be only a fragment of its pathway. Arrows are two-way because the pipeline did not curate directions.

1. 1-(5-phospho-D-ribosyl)-ATP:diphosphate phospho-alpha-D-ribosyl-transferase, EC 2.4.2.17
   ATP + 5-phosphoribosyl diphosphate <=> diphosphate(3-) + 1-(5-phospho-D-ribosyl)-ATP  (intracellular)
   Genes: hisG [SacN8_07640]
   KEGG R01071

2. Phosphoribosyl-ATP pyrophosphohydrolase, EC 3.6.1.31
   H(+) + diphosphate(3-) + 1-(5-phosphoribosyl)-5'-AMP <=> 1-(5-phospho-D-ribosyl)-ATP + H2O  (intracellular)
   Genes: hisE [SacN8_07665]
   KEGG R04035

3. 5-Amino-2-oxopentanoate:2-oxoglutarate aminotransferase, EC 2.6.1.9
   3-(imidazol-4-yl)-2-oxopropyl phosphate(2-) + L-glutamate <=> L-histidinol phosphate(1-) + 2-oxoglutarate  (intracellular)
   Genes: SACN8_RS02200 [SacN8_02230] or hisC [SacN8_07635]
   KEGG R03243

4. D-erythro-1-(Imidazol-4-yl)glycerol 3-phosphate hydro-lyase, EC 4.2.1.19
   3-(imidazol-4-yl)-2-oxopropyl phosphate(2-) + H2O <=> D-erythro-1-(imidazol-4-yl)glycerol 3-phosphate(2-)  (intracellular)
   Genes: hisBd [SacN8_07650]
   KEGG R03457

5. R04558, EC 2.4.2.-, 4.1.3.-
   H(+) + D-erythro-1-(imidazol-4-yl)glycerol 3-phosphate(2-) + 5-amino-1-(5-phospho-D-ribosyl)imidazole-4-carboxamide(2-) + L-glutamate <=> 5-[(5-phospho-1-deoxy-D-ribulos-1-ylimino)methylamino]-1-(5-phospho-D-ribosyl)imidazole-4-carboxamide + L-glutamine zwitterion  (intracellular)
   Genes: hisF [SacN8_07655] or hisH [SacN8_07670]
   KEGG R04558

6. N-(5'-Phospho-D-ribosylformimino)-5-amino-1- (5''-phospho-D-ribosyl)-4-imidazolecarboxamide ketol-isomerase, EC 5.3.1.16
   1-(5-phospho-D-ribosyl)-5-[(5-phospho-D-ribosylamino)methylideneamino]imidazole-4-carboxamide(4-) <=> 5-[(5-phospho-1-deoxy-D-ribulos-1-ylimino)methylamino]-1-(5-phospho-D-ribosyl)imidazole-4-carboxamide  (intracellular)
   Genes: hisA [SacN8_07645]
   KEGG R04640

7. 1-(5-phospho-D-ribosyl)-AMP 1,6-hydrolase, EC 3.5.4.19
   1-(5-phospho-D-ribosyl)-5-[(5-phospho-D-ribosylamino)methylideneamino]imidazole-4-carboxamide(4-) <=> 1-(5-phosphoribosyl)-5'-AMP + H2O  (intracellular)
   Genes: hisI [SacN8_07675]
   KEGG R04037

8. L-histidinal:NAD+ oxidoreductase, EC 1.1.1.23
   H2O + L-histidinal + NAD(+) <=> 2 H(+) + NADH(2-) + L-histidine zwitterion  (intracellular)
   Genes: hisD [SacN8_07660]
   KEGG R01163

9. L-Histidinol:NAD+ oxidoreductase, EC 1.1.1.23
   H(+) + NADH(2-) + L-histidinal <=> L-histidinol(1+) + NAD(+)  (intracellular)
   Genes: hisD [SacN8_07660]
   KEGG R03012

Genes: hisG, hisD, SACN8_RS02200, hisC, hisBd, hisA, hisI, hisE, hisF, hisH